A. oryzae genome-scale model (opencobra/cobratoolbox): Penincillin biosynthesis
Organism: an organism or community that the file does not name
16 reactions and 16 genes.

- keto-phenylpyruvate_C9H8O3 ⇌ CO2_CO2 + phenylacetaldehyde_C8H8O in the cytosol. Pyruvate decarboxylase (EC 4.1.1.43), encoded by AO090003000661.
- H2O_H2O + NAD(+)_C21H27N7O14P2 + phenylacetaldehyde_C8H8O ⇌ NADH_C21H29N7O14P2 + phenylacetate_C8H8O2 in the cytosol. NADP-dependent aldehyde dehydrogenase (EC 1.2.1.5), encoded by AO090009000222.
- ATP_C10H16N5O13P3 + coenzyme A_C21H36N7O16P3S + phenylacetate_C8H8O2 ⇌ AMP_C10H14N5O7P + phenylacetyl-CoA_C29H42N7O17P3S + diphosphate_H4O7P2 in the cytosol. Phenylacetyl-CoA ligase (EC 6.2.1.30), encoded by AO090011000620.
- ATP_C10H16N5O13P3 + coenzyme A_C21H36N7O16P3S + phenylacetate_C8H8O2 ⇌ AMP_C10H14N5O7P + phenylacetyl-CoA_C29H42N7O17P3S + diphosphate_H4O7P2 in the cytosol. Phenylacetyl-CoA ligase (EC 6.2.1.30), encoded by AO090701000311.
- ATP_C10H16N5O13P3 + coenzyme A_C21H36N7O16P3S + phenylacetate_C8H8O2 ⇌ AMP_C10H14N5O7P + phenylacetyl-CoA_C29H42N7O17P3S + diphosphate_H4O7P2 in the cytosol. Phenylacetyl-CoA ligase (EC 6.2.1.30), encoded by AO090001000200.
- ATP_C10H16N5O13P3 + coenzyme A_C21H36N7O16P3S + phenylacetate_C8H8O2 ⇌ AMP_C10H14N5O7P + phenylacetyl-CoA_C29H42N7O17P3S + diphosphate_H4O7P2 in the cytosol. Phenylacetyl-CoA ligase (EC 6.2.1.30), encoded by AO090012000579.
- ATP_C10H16N5O13P3 + coenzyme A_C21H36N7O16P3S + phenylacetate_C8H8O2 ⇌ AMP_C10H14N5O7P + phenylacetyl-CoA_C29H42N7O17P3S + diphosphate_H4O7P2 in the cytosol. Phenylacetyl-CoA ligase (EC 6.2.1.30), encoded by AO090102000062.
- isopenicillin N_C14H21N3O6S + phenylacetyl-CoA_C29H42N7O17P3S → L-2-aminoadipate_C6H11NO4 + coenzyme A_C21H36N7O16P3S + penicillins_C9H11N2O4SR in the cytosol. Isopenicillin-N N-acyltransferase (EC 2.3.1.164), encoded by AO090038000545.
- L-2-aminoadipate_C6H11NO4 + 3 ATP_C10H16N5O13P3 + L-cysteine_C3H7NO2S + L-valine_C5H11NO2 → 3 AMP_C10H14N5O7P + N-[L-5-amino-5-carboxypentanoyl]-L-cysteinyl-D-valine_C14H25N3O6S + 3 diphosphate_H4O7P2 in the cytosol. N-(5-Amino-5-carboxypentanoyl)-L-cysteinyl-D-valine synthase (EC 6.3.2.26), encoded by AO090038000543.
- N-[L-5-amino-5-carboxypentanoyl]-L-cysteinyl-D-valine_C14H25N3O6S + oxygen → 2 H2O_H2O + isopenicillin N_C14H21N3O6S in the cytosol. Isopenicillin-N synthase (EC 1.21.3.1), encoded by AO090038000544.
- isopenicillin N_C14H21N3O6S → penicillin N_C14H21N3O6S in the cytosol. Isopenicillin N-CoA epimerase (EC 5.1.1.17), encoded by AO090102000584.
- penicillins_C9H11N2O4SR → penicillanic acid_C8H11NO3S in the cytosol. Beta-lactamase (EC 3.5.2.6), encoded by AO090005000338.
- penicillins_C9H11N2O4SR → penicillanic acid_C8H11NO3S in the cytosol. Beta-lactamase (EC 3.5.2.6), encoded by AO090010000330.
- penicillins_C9H11N2O4SR → penicillanic acid_C8H11NO3S in the cytosol. Beta-lactamase (EC 3.5.2.6), encoded by AO090010000427.
- penicillins_C9H11N2O4SR → penicillanic acid_C8H11NO3S in the cytosol. Beta-lactamase (EC 3.5.2.6), encoded by AO090012000033.
- penicillins_C9H11N2O4SR → penicillanic acid_C8H11NO3S in the cytosol. Beta-lactamase (EC 3.5.2.6), encoded by AO090701000879.

Genes: AO090003000661, AO090009000222, AO090011000620, AO090701000311, AO090001000200, AO090012000579, AO090102000062, AO090038000543, AO090038000544, AO090038000545, AO090102000584, AO090005000338, AO090010000330, AO090010000427, AO090012000033, AO090701000879